# Sulfur cycle - Reinekea forsetii
KEGG pathway rfo01320
Organism: Reinekea forsetii (Prokaryotes > Bacteria > other Gammaproteobacteria > Reinekea)
Genes are placed on KEGG's reference pathway by orthology. The organism may not use every step.
Class: Pathway map

## Assimilatory sulfate reduction, sulfate => H2S (module M00176, partly present)
(1) Sulfate => Adenylyl sulfate. ATP + Sulfate <=> Diphosphate + Adenylyl sulfate (R00529, EC 2.7.7.4). Catalysed by sulfate adenylyltransferase subunit 1: REIFOR_02376; sulfate adenylyltransferase subunit 2: REIFOR_02375.
(2) Adenylyl sulfate => 3'-Phosphoadenylyl sulfate. Reaction R00509. No gene is listed for this step.
(3) 3'-Phosphoadenylyl sulfate => Sulfite. Thioredoxin + 3'-Phosphoadenylyl sulfate <=> Thioredoxin disulfide + Sulfite + Adenosine 3',5'-bisphosphate (R02021, EC 1.8.4.8). Catalysed by phosphoadenosine phosphosulfate reductase: REIFOR_01701.
(4) Sulfite => Hydrogen sulfide. Hydrogen sulfide + 3 NADP+ + 3 H2O <=> Sulfite + 3 NADPH + 3 H+ (R00858, EC 1.8.1.2). Catalysed by sulfite reductase (NADPH) flavoprotein alpha-component: REIFOR_01781; sulfite reductase (NADPH) hemoprotein beta-component: REIFOR_01687.

## Further reactions
- Thiosulfate => Sulfate. Thiosulfate + 5 H2O + 8 Ferricytochrome c <=> 2 Sulfate + 8 Ferrocytochrome c + 10 H+ (R10151). Catalysed by L-cysteine S-thiosulfotransferase: soxA (REIFOR_02321); L-cysteine S-thiosulfotransferase: soxX (REIFOR_02318); S-sulfosulfanyl-L-cysteine sulfohydrolase: soxB (REIFOR_02323); sulfane dehydrogenase subunit SoxC: soxC (REIFOR_02316); sulfur-oxidizing protein SoxY: soxY (REIFOR_02319); sulfur-oxidizing protein SoxZ: soxZ (REIFOR_02320); S-disulfanyl-L-cysteine oxidoreductase SoxD: soxD (REIFOR_02317).
- Hydrogen sulfide => L-Cysteine. O-Acetyl-L-serine + Hydrogen sulfide <=> L-Cysteine + Acetate (R00897, EC 2.5.1.47). Catalysed by cysteine synthase: REIFOR_00308.

## Modules complete in this genome
- Cysteine biosynthesis, serine => cysteine (M00021)
- Sulfur oxidation, SOX system, thiosulfate => sulfate (M00595)
